One subsystem of 1359155.3 (emmamglass/Bacterial_Pathogens_GENRE_Database), a genome-scale metabolic model of Anaplasma phagocytophilum str. ApWI1: 21 reactions and 24 genes.
The model file names no subsystems; reactions are grouped by the subsystem or pathway that their identifiers have in BiGG, VMH, KEGG or MetaCyc, so a group may be only a fragment of its pathway.
Identifiers like apd:YYY_03080 are KEGG genes, often of other species, which seem to stand in for this genome's matching genes.

1. L-Proline:tRNA(Pro) ligase (AMP-forming), EC 6.1.1.15
   tRNA(Pro) + L-Proline + ATP <-> L-Prolyl-tRNA(Pro) + PPi + AMP + 2 H+  (cytosol)
   Genes: apd:YYY_03080

2. L-Tyrosine:tRNA(Tyr) ligase (AMP-forming), EC 6.1.1.1
   L-Tyrosine + tRNA(Tyr) + ATP <-> L-Tyrosyl-tRNA(Tyr) + PPi + AMP + H+  (cytosol)
   Genes: apd:YYY_05820

3. Aspartyl-tRNA synthetase, EC 6.1.1.12, 6.1.1.23
   L-Aspartate + tRNA(Asp) + ATP <-> L-Aspartyl-tRNA(Asp) + PPi + AMP + H+  (cytosol)
   Genes: apd:YYY_00925

4. L-Leucine:tRNA(Leu) ligase (AMP-forming), EC 6.1.1.4
   L-Leucine + tRNA(Leu) + ATP <-> L-Leucyl-tRNA + PPi + AMP + H+  (cytosol)
   Genes: aph:APH_0534 or apy:YYU_02570

5. L-Phenylalanine:tRNA(Ala) ligase (AMP-forming), EC 6.1.1.20
   L-Phenylalanine + tRNA(Phe) + ATP <-> L-Phenylalanyl-tRNA(Phe) + PPi + AMP + H+  (cytosol)
   Genes: apy:YYU_00295 or aph:APH_0305

6. Glycine:tRNA(Gly) ligase (AMP-forming), EC 6.1.1.14
   tRNA(Gly) + ATP + Glycine <-> Glycyl-tRNA(Gly) + PPi + AMP + H+  (cytosol)
   Genes: aph:APH_0014 or aph:APH_0013

7. L-Methionine:tRNAMet ligase (AMP-forming), EC 6.1.1.10
   tRNA(Met) + ATP + L-Methionine <-> L-Methionyl-tRNA + PPi + AMP + H+  (cytosol)
   Genes: apd:YYY_04990

8. L-Serine:tRNA(Ser) ligase (AMP-forming), EC 6.1.1.11
   tRNA(Ser) + ATP + L-Serine <-> L-Seryl-tRNA(Ser) + PPi + AMP + 2 H+  (cytosol)
   Genes: aph:APH_0427

9. Isoleucyl-tRNA synthetase, EC 6.1.1.5
   L-Isoleucine + tRNA(Ile) + ATP <-> L-Isoleucyl-tRNA(Ile) + PPi + AMP + H+  (cytosol)
   Genes: gxl:H845_2502 or aph:APH_0796

10. Arginyl-tRNA synthetase, EC 6.1.1.19
   L-Arginine + tRNA(Arg) + ATP <-> L-Arginyl-tRNA + PPi + AMP + H+  (cytosol)
   Genes: aph:APH_0700

11. L-Lysine:tRNALys ligase (AMP-forming), EC 6.1.1.6
   L-Lysine + tRNA(Lys) + ATP <-> L-Lysyl-tRNA + PPi + AMP  (cytosol)
   Genes: aph:APH_0607

12. L-Threonine:tRNA(Thr) ligase (AMP-forming), EC 6.1.1.3
   L-Threonine + tRNA(Thr) + ATP <-> L-Threonyl-tRNA(Thr) + PPi + AMP + 2 H+  (cytosol)
   Genes: apy:YYU_05845

13. Histidyl-tRNA synthetase, EC 6.1.1.21
   L-Histidine + tRNA(His) + ATP <-> L-Histidyl-tRNA(His) + PPi + AMP + H+  (cytosol)
   Genes: aph:APH_0120

14. L-Tryptophan -tRNA(Trp) ligase (AMP-forming), EC 6.1.1.2
   L-Tryptophan + tRNA(Trp) + ATP <-> L-Tryptophanyl-tRNA(Trp) + PPi + AMP + H+  (cytosol)
   Genes: aph:APH_0035

15. L-Cysteine:tRNA(Cys) ligase (AMP-forming), EC 6.1.1.16
   tRNA(Cys) + ATP + L-Cysteine <-> L-Cysteinyl-tRNA(Cys) + PPi + AMP + H+  (cytosol)
   Genes: aph:APH_0555

16. Alanine---Trna Ligase, EC 6.1.1.7
   tRNA(Ala) + ATP + L-Alanine <-> L-Alanyl-tRNA + PPi + AMP + H+  (cytosol)
   Genes: aph:APH_1059

17. L-Valine:tRNAVal ligase (AMP-forming), EC 6.1.1.9
   L-Valine + tRNA(Val) + ATP <-> L-Valyl-tRNA(Val) + PPi + AMP + H+  (cytosol)
   Genes: apd:YYY_05725

18. Asparaginyl-Trna Synthetase, Miotchondrial, EC 6.1.1.22
   tRNA(Asn) + ATP + L-Asparagine <-> PPi + AMP + H+ + Asn-tRNA(Asn)  (cytosol)

19. Asp-tRNA(Asn):L-glutamine amido-ligase (ADP-forming), EC 6.3.5.6
   Asn-tRNA(Asn) + ADP + Phosphate + L-Glutamate + 2 H+ <-> Asp-tRNA(Asn) + H2O + ATP + L-Glutamine  (cytosol)
   Genes: aph:APH_0748 or apy:YYU_05120 or aph:APH_0470

20. Glu-Trna(Gln):L-Glutamine Amido-Ligase(Adp-Forming), EC 6.3.5.7
   Glu-tRNA(Gln) + H2O + ATP + L-Glutamine <-> Gln-tRNA(Gln) + ADP + Phosphate + L-Glutamate + H+  (cytosol)
   Genes: aph:APH_0748 or apy:YYU_05120 or aph:APH_0470

21. Glutamate-Trna Ligase (Glutamyl-Trna Synthetase) (Glurs), Putative, EC 6.1.1.24
   tRNA(Gln) + ATP + L-Glutamate <-> PPi + AMP + Glu-tRNA(Gln)  (cytosol)

Genes: apd:YYY_03080, apd:YYY_05820, apd:YYY_00925, aph:APH_0534, apy:YYU_02570, apy:YYU_00295, aph:APH_0305, aph:APH_0014, aph:APH_0013, apd:YYY_04990, aph:APH_0427, gxl:H845_2502, aph:APH_0796, aph:APH_0700, aph:APH_0607, aph:APH_0748, apy:YYU_05120, aph:APH_0470, apy:YYU_05845, aph:APH_0120, aph:APH_0035, aph:APH_0555, aph:APH_1059, apd:YYY_05725

Subsystem: Aminoacyl-tRNA biosynthesis